A KEGG organism pathway
Organism: Corynebacterium urealyticum DSM 7111 (Prokaryotes > Bacteria > Actinomycetota > Corynebacterium)
The steps and any description are KEGG's general ones. This genome's genes are matched to them by orthology.

## Reaction sequence 1
(1) Pyruvate => (S)-2-Acetolactate. (S)-2-Acetolactate + CO2 <=> 2 Pyruvate (R00226, EC 2.2.1.6). Catalysed by acetolactate synthase I/II/III large subunit: ilvB (CU7111_0738); acetolactate synthase I/III small subunit: ilvN (CU7111_0739).
(2) (S)-2-Acetolactate <=> 3-Hydroxy-3-methyl-2-oxobutanoic acid (R05071, EC 1.1.1.86). Catalysed by ketol-acid reductoisomerase: ilvC (CU7111_0740).
(3) 3-Hydroxy-3-methyl-2-oxobutanoic acid => (R)-2,3-Dihydroxy-3-methylbutanoate. (R)-2,3-Dihydroxy-3-methylbutanoate + NADP+ <=> 3-Hydroxy-3-methyl-2-oxobutanoic acid + NADPH + H+ (R04440, EC 1.1.1.86). Catalysed by ketol-acid reductoisomerase: ilvC.
Alternative to steps 2-3: (S)-2-Acetolactate => (R)-2,3-Dihydroxy-3-methylbutanoate. (R)-2,3-Dihydroxy-3-methylbutanoate + NADP+ <=> (S)-2-Acetolactate + NADPH + H+ (R04439, EC 1.1.1.86). Catalysed by ketol-acid reductoisomerase: ilvC.
(4) (R)-2,3-Dihydroxy-3-methylbutanoate => 3-Methyl-2-oxobutanoic acid. (R)-2,3-Dihydroxy-3-methylbutanoate <=> 3-Methyl-2-oxobutanoic acid + H2O (R04441, EC 4.2.1.9). Catalysed by dihydroxy-acid dehydratase: ilvD (CU7111_0735).
(5) 3-Methyl-2-oxobutanoic acid <=> L-Valine. L-Valine + 2-Oxoglutarate <=> 3-Methyl-2-oxobutanoic acid + L-Glutamate (R01214, EC 2.6.1.42). Catalysed by branched-chain amino acid aminotransferase: ilvE (CU7111_1226).
(6) New starting compound: 2-Oxobutanoate => (S)-2-Aceto-2-hydroxybutanoate. Pyruvate + 2-Oxobutanoate <=> (S)-2-Aceto-2-hydroxybutanoate + CO2 (R08648, EC 2.2.1.6). Catalysed by acetolactate synthase I/II/III large subunit: ilvB; acetolactate synthase I/III small subunit: ilvN.
(7) (S)-2-Aceto-2-hydroxybutanoate <=> (R)-3-Hydroxy-3-methyl-2-oxopentanoate (R05069, EC 1.1.1.86). Catalysed by ketol-acid reductoisomerase: ilvC.
(8) (R)-3-Hydroxy-3-methyl-2-oxopentanoate => (R)-2,3-Dihydroxy-3-methylpentanoate. (R)-2,3-Dihydroxy-3-methylpentanoate + NADP+ <=> (R)-3-Hydroxy-3-methyl-2-oxopentanoate + NADPH + H+ (R05068, EC 1.1.1.86). Catalysed by ketol-acid reductoisomerase: ilvC.
(9) (R)-2,3-Dihydroxy-3-methylpentanoate => (S)-3-Methyl-2-oxopentanoic acid. (R)-2,3-Dihydroxy-3-methylpentanoate <=> (S)-3-Methyl-2-oxopentanoic acid + H2O (R05070, EC 4.2.1.9). Catalysed by dihydroxy-acid dehydratase: ilvD.
(10) (S)-3-Methyl-2-oxopentanoic acid <=> L-Isoleucine. L-Isoleucine + 2-Oxoglutarate <=> (S)-3-Methyl-2-oxopentanoic acid + L-Glutamate (R02199, EC 2.6.1.42). Catalysed by branched-chain amino acid aminotransferase: ilvE.

## Reaction sequence 2
(1) Oxaloacetate + Acetyl-CoA => Citrate. Citrate + CoA <=> Acetyl-CoA + H2O + Oxaloacetate (R00351, EC 2.3.3.1, 2.3.3.5). Catalysed by citrate synthase: CU7111_1501; 2-methylcitrate synthase: prpC (CU7111_0441).
(2) Citrate => Isocitrate. Citrate <=> cis-Aconitate + H2O (R01325, EC 4.2.1.3). Catalysed by aconitate hydratase: acn (CU7111_1003). Then: Isocitrate <=> cis-Aconitate + H2O (R01900, EC 4.2.1.3). Catalysed by aconitate hydratase: acn. Alternatively: Citrate <=> Isocitrate (R01324, EC 4.2.1.3). Catalysed by aconitate hydratase: acn.
(3) Isocitrate => 2-Oxoglutarate. Isocitrate + NADP+ <=> Oxalosuccinate + NADPH + H+ (R01899, EC 1.1.1.42). Catalysed by isocitrate dehydrogenase: icd (CU7111_0418). Then: Oxalosuccinate <=> 2-Oxoglutarate + CO2 (R00268, EC 1.1.1.42). Catalysed by isocitrate dehydrogenase: icd. Alternatively: Isocitrate + NADP+ <=> 2-Oxoglutarate + CO2 + NADPH + H+ (R00267, EC 1.1.1.42). Catalysed by isocitrate dehydrogenase: icd.

## Reaction sequence 3
(1) L-Glutamate => N-Acetyl-L-glutamate. Acetyl-CoA + L-Glutamate <=> CoA + N-Acetyl-L-glutamate (R00259, EC 2.3.1.1). Catalysed by glutamate N-acetyltransferase / amino-acid N-acetyltransferase: argJ (CU7111_1098); N-acetylglutamate synthase: CU7111_1661.
(2) N-Acetyl-L-glutamate => N-Acetyl-L-glutamate 5-phosphate. ATP + N-Acetyl-L-glutamate <=> ADP + N-Acetyl-L-glutamate 5-phosphate (R02649, EC 2.7.2.8). Catalysed by acetylglutamate kinase: argB (CU7111_1097).
(3) N-Acetyl-L-glutamate 5-phosphate => N-Acetyl-L-glutamate 5-semialdehyde. N-Acetyl-L-glutamate 5-semialdehyde + Orthophosphate + NADP+ <=> N-Acetyl-L-glutamate 5-phosphate + NADPH + H+ (R03443, EC 1.2.1.38). Catalysed by N-acetyl-gamma-glutamyl-phosphate reductase: argC (CU7111_1099).
(4) N-Acetyl-L-glutamate 5-semialdehyde => N-Acetylornithine. N-Acetylornithine + 2-Oxoglutarate <=> N-Acetyl-L-glutamate 5-semialdehyde + L-Glutamate (R02283, EC 2.6.1.11). Catalysed by acetylornithine/N-succinyldiaminopimelate aminotransferase: argD (CU7111_1096).
(5) N-Acetylornithine => L-Ornithine. N-Acetylornithine + L-Glutamate <=> L-Ornithine + N-Acetyl-L-glutamate (R02282, EC 2.3.1.35). Catalysed by glutamate N-acetyltransferase / amino-acid N-acetyltransferase: argJ.

## Reaction sequence 4
(1) 3-Methyl-2-oxobutanoic acid + Acetyl-CoA => alpha-Isopropylmalate. alpha-Isopropylmalate + CoA <=> Acetyl-CoA + 3-Methyl-2-oxobutanoic acid + H2O (R01213, EC 2.3.3.13). Catalysed by 2-isopropylmalate synthase: leuA (CU7111_1832).
(2) alpha-Isopropylmalate => (2R,3S)-3-Isopropylmalate. alpha-Isopropylmalate <=> 2-Isopropylmaleate + H2O (R03968, EC 4.2.1.33). Catalysed by 3-isopropylmalate/(R)-2-methylmalate dehydratase large subunit: leuC (CU7111_0761); 3-isopropylmalate/(R)-2-methylmalate dehydratase small subunit: leuD (CU7111_0762). Then: (2R,3S)-3-Isopropylmalate <=> 2-Isopropylmaleate + H2O (R04001, EC 4.2.1.33). Catalysed by 3-isopropylmalate/(R)-2-methylmalate dehydratase large subunit: leuC; 3-isopropylmalate/(R)-2-methylmalate dehydratase small subunit: leuD.
(3) (2R,3S)-3-Isopropylmalate => 4-Methyl-2-oxopentanoate. (2R,3S)-3-Isopropylmalate + NAD+ <=> (2S)-2-Isopropyl-3-oxosuccinate + NADH + H+ (R04426, EC 1.1.1.85). Catalysed by 3-isopropylmalate dehydrogenase: leuB (CU7111_0749). Then: 4-Methyl-2-oxopentanoate + CO2 <=> (2S)-2-Isopropyl-3-oxosuccinate (R01652). Non-enzymatic.

## Reaction sequence 5 (genes listed for only part of it)
(1) Pyruvate => (R)-2-Methylmalate. Reaction R07399. No gene is listed for this step.
(2) (R)-2-Methylmalate => 2-Methylmaleate. (R)-2-Methylmalate <=> 2-Methylmaleate + H2O (R03896, EC 4.2.1.35). Catalysed by 3-isopropylmalate/(R)-2-methylmalate dehydratase large subunit: leuC; 3-isopropylmalate/(R)-2-methylmalate dehydratase small subunit: leuD.
(3) 2-Methylmaleate => D-erythro-3-Methylmalate. 2-Methylmaleate + H2O <=> D-erythro-3-Methylmalate (R03898, EC 4.2.1.35). Catalysed by 3-isopropylmalate/(R)-2-methylmalate dehydratase large subunit: leuC; 3-isopropylmalate/(R)-2-methylmalate dehydratase small subunit: leuD.
(4) D-erythro-3-Methylmalate => 2-Oxobutanoate. 2-Oxobutanoate + CO2 + NADH + H+ <=> D-erythro-3-Methylmalate + NAD+ (R00994, EC 1.1.1.85). Catalysed by 3-isopropylmalate dehydrogenase: leuB.

## Further reactions
L-Aspartate => 4-Phospho-L-aspartate. ATP + L-Aspartate <=> ADP + 4-Phospho-L-aspartate (R00480, EC 2.7.2.4). Catalysed by aspartate kinase: lysC (CU7111_1821).
4-Phospho-L-aspartate => L-Aspartate 4-semialdehyde. L-Aspartate 4-semialdehyde + Orthophosphate + NADP+ <=> 4-Phospho-L-aspartate + NADPH + H+ (R02291, EC 1.2.1.11). Catalysed by aspartate-semialdehyde dehydrogenase: asd (CU7111_1820).
2-Oxoglutarate <=> L-Glutamate. L-Alanine + 2-Oxoglutarate <=> Pyruvate + L-Glutamate (R00258, EC 2.6.1.2). Catalysed by alanine-synthesizing transaminase: alaT (CU7111_1767).
2-Oxoglutarate => Succinyl-CoA. 2-Oxoglutarate + CoA + NAD+ <=> Succinyl-CoA + CO2 + NADH + H+ (R08549, EC 1.2.1.105). Catalysed by dihydrolipoyl dehydrogenase: lpd (CU7111_1773); multifunctional 2-oxoglutarate metabolism enzyme: sucA (CU7111_0667).
2-Oxoadipate => Glutaryl-CoA. 2-Oxoadipate + CoA + NAD+ <=> Glutaryl-CoA + CO2 + NADH + H+ (R01933, EC 1.2.1.-). Catalysed by dihydrolipoyl dehydrogenase: lpd.
Pyruvate => Acetyl-CoA. Pyruvate + CoA + NAD+ <=> Acetyl-CoA + CO2 + NADH + H+ (R00209, EC 1.2.1.104). Catalysed by pyruvate dehydrogenase E1 component: aceE (CU7111_1285); dihydrolipoyl dehydrogenase: lpd; pyruvate dehydrogenase E2 component (dihydrolipoyllysine-residue acetyltransferase): aceF (CU7111_1229).
3-Methyl-2-oxobutanoic acid => 2-Methylpropanoyl-CoA. 3-Methyl-2-oxobutanoic acid + CoA + NAD+ <=> 2-Methylpropanoyl-CoA + CO2 + NADH + H+ (R01210, EC 1.2.1.25). Catalysed by dihydrolipoyl dehydrogenase: lpd.
2-Oxobutanoate <=> (S)-2-Aminobutanoate. (S)-2-Aminobutanoate + 2-Oxoglutarate <=> 2-Oxobutanoate + L-Glutamate (R10991, EC 2.6.1.42). Catalysed by branched-chain amino acid aminotransferase: ilvE.
(S)-3-Methyl-2-oxopentanoic acid => (S)-2-Methylbutanoyl-CoA. (S)-3-Methyl-2-oxopentanoic acid + CoA + NAD+ <=> (S)-2-Methylbutanoyl-CoA + CO2 + NADH + H+ (R03171, EC 1.2.1.25). Catalysed by dihydrolipoyl dehydrogenase: lpd.
alpha-Isopropylmalate => (2R,3S)-3-Isopropylmalate. (2R,3S)-3-Isopropylmalate <=> alpha-Isopropylmalate (R10170, EC 4.2.1.33). Catalysed by 3-isopropylmalate/(R)-2-methylmalate dehydratase large subunit: leuC; 3-isopropylmalate/(R)-2-methylmalate dehydratase small subunit: leuD.
(2R,3S)-3-Isopropylmalate => 4-Methyl-2-oxopentanoate. (2R,3S)-3-Isopropylmalate + NAD+ <=> 4-Methyl-2-oxopentanoate + CO2 + NADH + H+ (R10052, EC 1.1.1.85). Catalysed by 3-isopropylmalate dehydrogenase: leuB.
4-Methyl-2-oxopentanoate <=> L-Leucine. L-Leucine + 2-Oxoglutarate <=> 4-Methyl-2-oxopentanoate + L-Glutamate (R01090, EC 2.6.1.42). Catalysed by branched-chain amino acid aminotransferase: ilvE.
4-Methyl-2-oxopentanoate => 3-Methylbutanoyl-CoA. 4-Methyl-2-oxopentanoate + CoA + NAD+ <=> 3-Methylbutanoyl-CoA + CO2 + NADH + H+ (R01651, EC 1.2.1.25). Catalysed by dihydrolipoyl dehydrogenase: lpd.
2-(2'-Methylthio)ethylmalic acid <=> 3-(2'-Methylthio)ethylmalic acid (R08620, EC 4.2.1.170). Catalysed by 3-isopropylmalate/(R)-2-methylmalate dehydratase large subunit: leuC.
Links 2-Oxo-5-methylthiopentanoic acid and Homomethionine. 2-Oxo-5-methylthiopentanoic acid + L-Amino acid <=> Homomethionine + 2-Oxo acid (R08622, EC 2.6.1.-). Catalysed by branched-chain amino acid aminotransferase: ilvE.
2-(3'-Methylthio)propylmalic acid <=> 3-(3'-Methylthio)propylmalic acid (R08624, EC 4.2.1.170). Catalysed by 3-isopropylmalate/(R)-2-methylmalate dehydratase large subunit: leuC.
Links 2-Oxo-6-methylthiohexanoic acid and Dihomomethionine. 2-Oxo-6-methylthiohexanoic acid + L-Amino acid <=> Dihomomethionine + 2-Oxo acid (R08626, EC 2.6.1.-). Catalysed by branched-chain amino acid aminotransferase: ilvE.
2-(4'-Methylthio)butylmalic acid <=> 3-(4'-Methylthio)butylmalic acid (R08628, EC 4.2.1.170). Catalysed by 3-isopropylmalate/(R)-2-methylmalate dehydratase large subunit: leuC.
2-(5'-Methylthio)pentylmalic acid <=> 3-(5'-Methylthio)pentylmalic acid (R08634, EC 4.2.1.170). Catalysed by 3-isopropylmalate/(R)-2-methylmalate dehydratase large subunit: leuC.
2-(6'-Methylthio)hexylmalic acid <=> 3-(6'-Methylthio)hexylmalic acid (R08641, EC 4.2.1.170). Catalysed by 3-isopropylmalate/(R)-2-methylmalate dehydratase large subunit: leuC.
2-(7'-Methylthio)heptylmalic acid <=> 3-(7'-Methylthio)heptylmalic acid (R08645, EC 4.2.1.170). Catalysed by 3-isopropylmalate/(R)-2-methylmalate dehydratase large subunit: leuC.

Name of this pathway: 2-Oxocarboxylic acid metabolism - Corynebacterium urealyticum DSM 7111
KEGG pathway cua01210
Class: Pathway map

2-Oxocarboxylic acids, also called 2-oxo acids and alpha-keto acids, are the most elementary set of metabolites that includes pyruvate (2-oxopropanoate), 2-oxobutanoate, oxaloacetate (2-oxosuccinate) and 2-oxoglutarate. This diagram illustrates the architecture of chain extension and modification reaction modules for 2-oxocarboxylic acids. The chain extension module RM001 is a tricarboxylic pathway where acetyl-CoA derived carbon is used to extend the chain length by one. The chain modification modules RM002 (including RM032) and RM033, together with a reductive amination step (RC00006 or RC00036), generate basic and branched-chain amino acids, respectively. The modification module RM030 is used in the biosynthesis of glucosinolates, a class of plant secondary metabolites, for conversion to oxime followed by addition of thio-glucose moiety. Furthermore, the chain extension from 2-oxoadipate to 2-oxosuberate is followed by coenzyme B biosynthesis in methonogenic archaea.

## Modules complete in this genome
Valine/isoleucine biosynthesis, pyruvate => valine / 2-oxobutanoate => isoleucine (M00019)
Ornithine biosynthesis, glutamate => ornithine (M00028)
Citrate cycle, first carbon oxidation, oxaloacetate => 2-oxoglutarate (M00010)
Citrate cycle, second carbon oxidation, 2-oxoglutarate => oxaloacetate (M00011)
Leucine biosynthesis, 2-oxoisovalerate => 2-oxoisocaproate (M00432)
Pyruvate oxidation, pyruvate => acetyl-CoA (M00307)

## Related pathways
Citrate cycle (TCA cycle); Arginine biosynthesis; Alanine, aspartate and glutamate metabolism; Glycine, serine and threonine metabolism; Cysteine and methionine metabolism; Valine, leucine and isoleucine biosynthesis; Lysine biosynthesis; Lysine degradation; Pyruvate metabolism; Propanoate metabolism; Methane metabolism
